Nucleotide sugar metabolism in Salmonella enterica subsp enterica serovar Agona str 59 F 08
Subsystem of AGORA2 Salmonella enterica subsp enterica serovar Agona str 59 F 08, a genome-scale metabolic model of Salmonella enterica subsp enterica serovar Agona str 59 F 08, version 2.01. It holds 6 reactions and 14 genes.

- D-Glucose 1-phosphate + GTP + H+ → GDP-glucose + Diphosphate in the cytosol. GTP:alpha-D-glucose-1-phosphate guanylyltransferase, encoded by SA59_RS19485 or WP_000011576.1.
- CDP-3,6-dideoxy-D-glucose ⇌ CDP-3,6-dideoxy-D-mannose in the cytosol. CDP-3,6-dideoxy-D-glucose 2-epimerase, encoded by SA59_RS24395.
- ADP + D-Glucose 1-phosphate + H+ ⇌ ADP alpha-D-glucoside(2-) + phosphate in the cytosol. ADP:glucose-1-phosphate adenylyltransferase, encoded by WP_001092269.1.
- dTTP + D-Glucose 1-phosphate + H+ → dTDP-glucose(2-) + Diphosphate in the cytosol. Glucose-1-Phosphate Thymidylyltransferase (EC 2.7.7.24), encoded by WP_000857531.1 or WP_000676080.1 or SA59_RS21560 or SA59_RS24380. MetaNetX MNXR69063.
- dTDP-glucose(2-) → dTDP-4-dehydro-6-deoxy-alpha-D-glucose(2-) + H2O in the cytosol. DTDPglucose 4, 6-Dehydratase (EC 4.2.1.46), encoded by SA59_RS24385 or WP_000697849.1 or SA59_RS21550 or WP_000822143.1. MetaNetX MNXR5009.
- ATP + alpha-D-Ribose 5-phosphate ⇌ ADP + H+ + D-Ribose 1,5-bisphosphate in the cytosol. ATP:D-ribose-5-phosphate 1-phosphotransferase, encoded by SA59_RS18120 or WP_000068097.1.